Pathway: Purine metabolism - Edwardsiella sp. EA181011
KEGG pathway edw00230
Organism: Edwardsiella sp. EA181011 (Prokaryotes > Bacteria > Enterobacteria > Edwardsiella)
The steps and any description are KEGG's general ones. This genome's genes are matched to them by orthology.
Only part of this genome's gene assignments is listed here.
Class: Metabolism > Nucleotide metabolism

[De novo purine biosynthesis, PRPP + glutamine => IMP (module M00048, complete in this genome)]
1. 5-Phospho-alpha-D-ribose 1-diphosphate + L-Glutamine => 5-Phosphoribosylamine. 5-Phosphoribosylamine + Diphosphate + L-Glutamate <=> L-Glutamine + 5-Phospho-alpha-D-ribose 1-diphosphate + H2O (R01072, EC 2.4.2.14). Catalysed by amidophosphoribosyltransferase: QY76_08315.
2. 5-Phosphoribosylamine => 5'-Phosphoribosylglycinamide. ATP + 5-Phosphoribosylamine + Glycine <=> ADP + Orthophosphate + 5'-Phosphoribosylglycinamide (R04144, EC 6.3.4.13). Catalysed by phosphoribosylamine---glycine ligase: QY76_01890.
3. 5'-Phosphoribosylglycinamide => 5'-Phosphoribosyl-N-formylglycinamide. 10-Formyltetrahydrofolate + 5'-Phosphoribosylglycinamide <=> Tetrahydrofolate + 5'-Phosphoribosyl-N-formylglycinamide (R04325, EC 2.1.2.2). Catalysed by phosphoribosylglycinamide formyltransferase 1: purN (QY76_14820), QY76_15285. Alternatively: Formate + ATP + 5'-Phosphoribosylglycinamide <=> ADP + Orthophosphate + 5'-Phosphoribosyl-N-formylglycinamide (R06974, EC 6.3.1.21). Catalysed by phosphoribosylglycinamide formyltransferase 2: QY76_11080.
4. 5'-Phosphoribosyl-N-formylglycinamide => 2-(Formamido)-N1-(5'-phosphoribosyl)acetamidine. ATP + 5'-Phosphoribosyl-N-formylglycinamide + L-Glutamine + H2O <=> ADP + Orthophosphate + 2-(Formamido)-N1-(5'-phosphoribosyl)acetamidine + L-Glutamate (R04463, EC 6.3.5.3). Catalysed by phosphoribosylformylglycinamidine synthase: QY76_16460.
5. 2-(Formamido)-N1-(5'-phosphoribosyl)acetamidine => Aminoimidazole ribotide. ATP + 2-(Formamido)-N1-(5'-phosphoribosyl)acetamidine <=> ADP + Orthophosphate + Aminoimidazole ribotide (R04208, EC 6.3.3.1). Catalysed by phosphoribosylformylglycinamidine cyclo-ligase: QY76_14815.
6. Aminoimidazole ribotide => 5-Carboxyamino-1-(5-phospho-D-ribosyl)imidazole. ATP + Aminoimidazole ribotide + HCO3- <=> ADP + Orthophosphate + 5-Carboxyamino-1-(5-phospho-D-ribosyl)imidazole (R07404, EC 6.3.4.18). Catalysed by 5-(carboxyamino)imidazole ribonucleotide synthase: QY76_07005.
7. 5-Carboxyamino-1-(5-phospho-D-ribosyl)imidazole <=> 1-(5-Phospho-D-ribosyl)-5-amino-4-imidazolecarboxylate (R07405, EC 5.4.99.18). Catalysed by 5-(carboxyamino)imidazole ribonucleotide mutase: purE (QY76_07010).
8. 1-(5-Phospho-D-ribosyl)-5-amino-4-imidazolecarboxylate <=> 1-(5'-Phosphoribosyl)-5-amino-4-(N-succinocarboxamide)-imidazole. ATP + 1-(5-Phospho-D-ribosyl)-5-amino-4-imidazolecarboxylate + L-Aspartate <=> ADP + Orthophosphate + 1-(5'-Phosphoribosyl)-5-amino-4-(N-succinocarboxamide)-imidazole (R04591, EC 6.3.2.6). Catalysed by phosphoribosylaminoimidazole-succinocarboxamide synthase: QY76_14755.
9. 1-(5'-Phosphoribosyl)-5-amino-4-(N-succinocarboxamide)-imidazole <=> 1-(5'-Phosphoribosyl)-5-amino-4-imidazolecarboxamide. 1-(5'-Phosphoribosyl)-5-amino-4-(N-succinocarboxamide)-imidazole <=> Fumarate + 1-(5'-Phosphoribosyl)-5-amino-4-imidazolecarboxamide (R04559, EC 4.3.2.2). Catalysed by adenylosuccinate lyase: QY76_09945.
10. 1-(5'-Phosphoribosyl)-5-amino-4-imidazolecarboxamide => 1-(5'-Phosphoribosyl)-5-formamido-4-imidazolecarboxamide. 10-Formyltetrahydrofolate + 1-(5'-Phosphoribosyl)-5-amino-4-imidazolecarboxamide <=> Tetrahydrofolate + 1-(5'-Phosphoribosyl)-5-formamido-4-imidazolecarboxamide (R04560, EC 2.1.2.3). Catalysed by phosphoribosylaminoimidazolecarboxamide formyltransferase / IMP cyclohydrolase: purH (QY76_01885).
11. 1-(5'-Phosphoribosyl)-5-formamido-4-imidazolecarboxamide <=> IMP. IMP + H2O <=> 1-(5'-Phosphoribosyl)-5-formamido-4-imidazolecarboxamide (R01127, EC 3.5.4.10). Catalysed by phosphoribosylaminoimidazolecarboxamide formyltransferase / IMP cyclohydrolase: purH.

[Adenine ribonucleotide degradation, AMP => Urate (module M00958, complete in this genome)]
1. AMP => IMP. Reaction R00181.
2. IMP => Inosine. IMP + H2O <=> Inosine + Orthophosphate (R01126, EC 3.1.3.5). Catalysed by 5'-nucleotidase: QY76_07415; 5'/3'-nucleotidase: surE (QY76_05930); 5'-nucleotidase / UDP-sugar diphosphatase: ushA (QY76_15040).
3. From the substrate of step 1: AMP => Adenosine. AMP + H2O <=> Adenosine + Orthophosphate (R00183, EC 3.1.3.5). Catalysed by 5'-nucleotidase: QY76_07415; 5'/3'-nucleotidase: surE; 5'-nucleotidase / UDP-sugar diphosphatase: ushA.
4. Adenosine => Inosine. Adenosine + H2O <=> Inosine + Ammonia (R01560, EC 3.5.4.4). Catalysed by adenosine deaminase: QY76_11570; purine-nucleoside/S-methyl-5'-thioadenosine phosphorylase / adenosine deaminase: QY76_06165.
5. Inosine <=> Hypoxanthine. Inosine + Orthophosphate <=> Hypoxanthine + alpha-D-Ribose 1-phosphate (R01863, EC 2.4.2.1). Catalysed by purine-nucleoside phosphorylase: QY76_06570, QY76_10225; purine-nucleoside phosphorylase: deoD (QY76_00455); purine-nucleoside/S-methyl-5'-thioadenosine phosphorylase / adenosine deaminase: QY76_06165; purine/pyrimidine-nucleoside phosphorylase: QY76_14885.
6. Hypoxanthine => Xanthine. Hypoxanthine + NAD+ + H2O <=> Xanthine + NADH + H+ (R01768, EC 1.17.1.4). Catalysed by xanthine dehydrogenase molybdenum-binding subunit: QY76_17325; xanthine dehydrogenase FAD-binding subunit: QY76_17330; xanthine dehydrogenase iron-sulfur-binding subunit: QY76_17335.
7. Xanthine => Urate. Xanthine + NAD+ + H2O <=> Urate + NADH + H+ (R02103, EC 1.17.1.4). Catalysed by xanthine dehydrogenase molybdenum-binding subunit: QY76_17325; xanthine dehydrogenase FAD-binding subunit: QY76_17330; xanthine dehydrogenase iron-sulfur-binding subunit: QY76_17335.

[Guanine ribonucleotide biosynthesis, IMP => GDP,GTP (module M00050, complete in this genome)]
1. IMP => Xanthosine 5'-phosphate. IMP + NAD+ + H2O <=> Xanthosine 5'-phosphate + NADH + H+ (R01130, EC 1.1.1.205). Catalysed by IMP dehydrogenase: QY76_06410.
2. Xanthosine 5'-phosphate => GMP. ATP + Xanthosine 5'-phosphate + Ammonia <=> AMP + Diphosphate + GMP (R01230, EC 6.3.5.2). Catalysed by GMP synthase (glutamine-hydrolysing): guaA (QY76_06415). Alternatively: ATP + Xanthosine 5'-phosphate + L-Glutamine + H2O <=> AMP + Diphosphate + GMP + L-Glutamate (R01231, EC 6.3.5.2). Catalysed by GMP synthase (glutamine-hydrolysing): guaA.
3. GMP <=> GDP. ATP + GMP <=> ADP + GDP (R00332, EC 2.7.4.8). Catalysed by guanylate kinase: QY76_02610.
4. GDP <=> GTP. ATP + GDP <=> ADP + GTP (R00330, EC 2.7.4.6). Catalysed by nucleoside-diphosphate kinase: QY76_06315.

[Adenine ribonucleotide biosynthesis, IMP => ADP,ATP (module M00049, complete in this genome)]
1. IMP => N6-(1,2-Dicarboxyethyl)-AMP. GTP + IMP + L-Aspartate <=> GDP + Orthophosphate + N6-(1,2-Dicarboxyethyl)-AMP (R01135, EC 6.3.4.4). Catalysed by adenylosuccinate synthase: QY76_01110.
2. N6-(1,2-Dicarboxyethyl)-AMP => AMP. N6-(1,2-Dicarboxyethyl)-AMP <=> Fumarate + AMP (R01083, EC 4.3.2.2). Catalysed by adenylosuccinate lyase: QY76_09945.
3. AMP <=> ADP. ATP + AMP <=> 2 ADP (R00127, EC 2.7.4.3). Catalysed by adenylate kinase: adk (QY76_15075).
4. ADP <=> ATP. ATP + NDP <=> ADP + Nucleoside triphosphate (R00331, EC 2.7.4.6). Catalysed by nucleoside-diphosphate kinase: QY76_06315.

[Deoxyribonucleotide biosynthesis, ADP/GDP/CDP/UDP => dATP/dGTP/dCTP/dUTP (module M00053, complete in this genome)]
1. ADP => dADP. dADP + Thioredoxin disulfide + H2O <=> Thioredoxin + ADP (R02017, EC 1.17.4.1). Catalysed by ribonucleoside-diphosphate reductase alpha chain: QY76_08660; ribonucleoside-diphosphate reductase beta chain: QY76_08655.
2. dADP <=> dATP. ATP + dADP <=> ADP + dATP (R01137, EC 2.7.4.6). Catalysed by nucleoside-diphosphate kinase: QY76_06315.
3. New starting compound: GDP => dGDP. dGDP + Thioredoxin disulfide + H2O <=> GDP + Thioredoxin (R02019, EC 1.17.4.1). Catalysed by ribonucleoside-diphosphate reductase alpha chain: QY76_08660; ribonucleoside-diphosphate reductase beta chain: QY76_08655.
4. dGDP <=> dGTP. ATP + dGDP <=> ADP + dGTP (R01857, EC 2.7.4.6). Catalysed by nucleoside-diphosphate kinase: QY76_06315.
5. New starting compound: CDP => dCDP. dCDP + Thioredoxin disulfide + H2O <=> Thioredoxin + CDP (R02024, EC 1.17.4.1). Catalysed by ribonucleoside-diphosphate reductase alpha chain: QY76_08660; ribonucleoside-diphosphate reductase beta chain: QY76_08655.
6. dCDP => dCTP. ATP + dCDP <=> ADP + dCTP (R02326, EC 2.7.4.6). Catalysed by nucleoside-diphosphate kinase: QY76_06315.
7. New starting compound: UDP => dUDP. dUDP + Thioredoxin disulfide + H2O <=> Thioredoxin + UDP (R02018, EC 1.17.4.1). Catalysed by ribonucleoside-diphosphate reductase alpha chain: QY76_08660; ribonucleoside-diphosphate reductase beta chain: QY76_08655.
8. dUDP => dUTP. ATP + dUDP <=> ADP + dUTP (R02331, EC 2.7.4.6). Catalysed by nucleoside-diphosphate kinase: QY76_06315.

[Guanine ribonucleotide degradation, GMP => Urate (module M00959, complete in this genome)]
1. GMP => Guanosine. GMP + H2O <=> Guanosine + Orthophosphate (R01227, EC 3.1.3.5). Catalysed by 5'-nucleotidase: QY76_07415; 5'/3'-nucleotidase: surE; 5'-nucleotidase / UDP-sugar diphosphatase: ushA.
2. Guanosine <=> Guanine. Guanosine + Orthophosphate <=> Guanine + alpha-D-Ribose 1-phosphate (R02147, EC 2.4.2.1). Catalysed by purine-nucleoside phosphorylase: QY76_06570, QY76_10225; purine-nucleoside phosphorylase: deoD; purine-nucleoside/S-methyl-5'-thioadenosine phosphorylase / adenosine deaminase: QY76_06165; purine/pyrimidine-nucleoside phosphorylase: QY76_14885.
3. Guanine => Xanthine. Guanine + H2O <=> Xanthine + Ammonia (R01676, EC 3.5.4.3). Catalysed by guanine deaminase: QY76_04690, QY76_15900.
4. Xanthine => Urate. Reaction R02103 (QY76_17325, QY76_17330, QY76_17335), as in step 7 of module M00958.

[Further reactions]
* 5-Hydroxyisourate => 5-Hydroxy-2-oxo-4-ureido-2,5-dihydro-1H-imidazole-5-carboxylate. 5-Hydroxyisourate + H2O <=> 5-Hydroxy-2-oxo-4-ureido-2,5-dihydro-1H-imidazole-5-carboxylate (R06601, EC 3.5.2.17). Catalysed by 5-hydroxyisourate hydrolase: QY76_14955.
* D-Ribose 5-phosphate => 5-Phospho-alpha-D-ribose 1-diphosphate. ATP + D-Ribose 5-phosphate <=> AMP + 5-Phospho-alpha-D-ribose 1-diphosphate (R01049, EC 2.7.6.1). Catalysed by ribose-phosphate pyrophosphokinase: QY76_12950.
* 1-(5'-Phosphoribosyl)-5-amino-4-imidazolecarboxamide <=> 5-Amino-4-imidazolecarboxyamide. 1-(5'-Phosphoribosyl)-5-amino-4-imidazolecarboxamide + Diphosphate <=> 5-Amino-4-imidazolecarboxyamide + 5-Phospho-alpha-D-ribose 1-diphosphate (R04378, EC 2.4.2.7). Catalysed by adenine phosphoribosyltransferase: QY76_15100.
* AMP => Adenine. AMP + H2O <=> Adenine + D-Ribose 5-phosphate (R00182, EC 3.2.2.4). Catalysed by AMP nucleosidase: QY76_10915; pyrimidine/purine-5'-nucleotide nucleosidase: QY76_16690.
* Adenine => Hypoxanthine. Adenine + H2O <=> Hypoxanthine + Ammonia (R01244, EC 3.5.4.2). Catalysed by adenine deaminase: QY76_02810.
* Hypoxanthine => IMP. IMP + Diphosphate <=> Hypoxanthine + 5-Phospho-alpha-D-ribose 1-diphosphate (R01132, EC 2.4.2.8). Catalysed by hypoxanthine phosphoribosyltransferase: QY76_16945.
* Adenine <=> Deoxyadenosine. Deoxyadenosine + Orthophosphate <=> Adenine + 2-Deoxy-D-ribose 1-phosphate (R02557, EC 2.4.2.1). Catalysed by purine-nucleoside phosphorylase: QY76_06570, QY76_10225; purine-nucleoside phosphorylase: deoD.
* dAMP <=> dADP. ATP + dAMP <=> ADP + dADP (R01547, EC 2.7.4.3). Catalysed by adenylate kinase: adk.
* dAMP <=> Deoxyadenosine. dAMP + H2O <=> Deoxyadenosine + Orthophosphate (R02088, EC 3.1.3.5, 3.1.3.89). Catalysed by 5'-nucleotidase: QY76_07415; 5'/3'-nucleotidase: surE; 5'-deoxynucleotidase: QY76_08405; 5'-nucleotidase / UDP-sugar diphosphatase: ushA.
* Deoxyadenosine => Deoxyinosine. Deoxyadenosine + H2O <=> Deoxyinosine + Ammonia (R02556, EC 3.5.4.4). Catalysed by adenosine deaminase: QY76_11570.
* Deoxyinosine <=> Hypoxanthine. Deoxyinosine + Orthophosphate <=> Hypoxanthine + 2-Deoxy-D-ribose 1-phosphate (R02748, EC 2.4.2.1). Catalysed by purine-nucleoside phosphorylase: QY76_06570, QY76_10225; purine-nucleoside phosphorylase: deoD.
* AMP <=> Adenine. AMP + Diphosphate <=> Adenine + 5-Phospho-alpha-D-ribose 1-diphosphate (R00190, EC 2.4.2.7). Catalysed by adenine phosphoribosyltransferase: QY76_15100.
* Inosine <=> IMP. ATP + Inosine <=> ADP + IMP (R01131, EC 2.7.1.73). Catalysed by inosine kinase: QY76_15065.
* Adenosine <=> Adenine. Adenosine + Orthophosphate <=> Adenine + alpha-D-Ribose 1-phosphate (R01561, EC 2.4.2.1). Catalysed by purine-nucleoside phosphorylase: QY76_06570, QY76_10225; purine-nucleoside phosphorylase: deoD; purine-nucleoside/S-methyl-5'-thioadenosine phosphorylase / adenosine deaminase: QY76_06165; purine/pyrimidine-nucleoside phosphorylase: QY76_14885.
* Xanthine => Xanthosine 5'-phosphate. Xanthosine 5'-phosphate + Diphosphate <=> Xanthine + 5-Phospho-alpha-D-ribose 1-diphosphate (R02142, EC 2.4.2.22, 2.4.2.8). Catalysed by hypoxanthine phosphoribosyltransferase: QY76_16945; xanthine phosphoribosyltransferase: QY76_16370.
* Xanthosine 5'-phosphate => Xanthosine. Xanthosine 5'-phosphate + H2O <=> Xanthosine + Orthophosphate (R02719, EC 3.1.3.5). Catalysed by 5'-nucleotidase: QY76_07415; 5'/3'-nucleotidase: surE; 5'-nucleotidase / UDP-sugar diphosphatase: ushA.
* Xanthosine <=> Xanthine. Xanthosine + Orthophosphate <=> Xanthine + alpha-D-Ribose 1-phosphate (R02297, EC 2.4.2.1). Catalysed by purine-nucleoside phosphorylase: QY76_06570, QY76_10225; purine-nucleoside phosphorylase: deoD; purine/pyrimidine-nucleoside phosphorylase: QY76_14885.
* Carbamoyl phosphate => HCO3- + Ammonia. ATP + Ammonia + HCO3- <=> ADP + Carbamoyl phosphate + H2O (R00150, EC 2.7.2.2). Catalysed by carbamate kinase: QY76_04645.
* P1,P4-Bis(5'-adenosyl)tetraphosphate => ADP. P1,P4-Bis(5'-adenosyl)tetraphosphate + H2O <=> 2 ADP (R00125, EC 3.6.1.41). Catalysed by bis(5'-nucleosyl)-tetraphosphatase (symmetrical): apaH (QY76_17290).
* ATP => AMP. ATP + H2O <=> AMP + Diphosphate (R00087, EC 3.6.1.9). Catalysed by nucleoside triphosphate diphosphatase: mazG (QY76_06945).
* ATP => 3',5'-Cyclic AMP. ATP <=> 3',5'-Cyclic AMP + Diphosphate (R00089, EC 4.6.1.1). Catalysed by adenylate cyclase, class 1: cyaA (QY76_02245).
* 3',5'-Cyclic AMP => AMP. 3',5'-Cyclic AMP + H2O <=> AMP (R00191, EC 3.1.4.53). Catalysed by 3',5'-cyclic-AMP phosphodiesterase: QY76_01835.
* ATP => dATP. ATP + Formate <=> dATP + CO2 + H2O (R11634, EC 1.1.98.6). Catalysed by ribonucleoside-triphosphate reductase (formate): QY76_00780.
* GMP => IMP. IMP + Ammonia + NADP+ <=> GMP + NADPH + H+ (R01134, EC 1.7.1.7). Catalysed by GMP reductase: QY76_17030.
* GMP <=> Guanosine. ATP + Guanosine <=> ADP + GMP (R01228, EC 2.7.1.73). Catalysed by inosine kinase: QY76_15065.
* Guanine => GMP. GMP + Diphosphate <=> Guanine + 5-Phospho-alpha-D-ribose 1-diphosphate (R01229, EC 2.4.2.22, 2.4.2.8). Catalysed by hypoxanthine phosphoribosyltransferase: QY76_16945; xanthine phosphoribosyltransferase: QY76_16370.
* dGTP => dGMP. dGTP + H2O <=> dGMP + Diphosphate (R01855, EC 3.6.1.-). Catalysed by XTP/dITP diphosphohydrolase: QY76_01525.
* dGMP <=> Deoxyguanosine. dGMP + H2O <=> Deoxyguanosine + Orthophosphate (R01968, EC 3.1.3.5, 3.1.3.89). Catalysed by 5'-nucleotidase: QY76_07415; 5'/3'-nucleotidase: surE; 5'-deoxynucleotidase: QY76_08405; 5'-nucleotidase / UDP-sugar diphosphatase: ushA.
* dGMP <=> dGDP. ATP + dGMP <=> ADP + dGDP (R02090, EC 2.7.4.8). Catalysed by guanylate kinase: QY76_02610.
* N6-Succino-2-amino-2'-deoxyadenylate => dZMP. N6-Succino-2-amino-2'-deoxyadenylate <=> dZMP + Fumarate (R12851, EC 4.3.2.2). Catalysed by adenylosuccinate lyase: QY76_09945.
* dZMP => dZDP. dZMP + ATP <=> dZDP + ADP (R12852, EC 2.7.4.8). Catalysed by guanylate kinase: QY76_02610.
* dZDP => dZTP. dZDP + ATP <=> dZTP + ADP (R12853, EC 2.7.4.6). Catalysed by nucleoside-diphosphate kinase: QY76_06315.
* Deoxyguanosine <=> Guanine. Deoxyguanosine + Orthophosphate <=> Guanine + 2-Deoxy-D-ribose 1-phosphate (R01969, EC 2.4.2.1). Catalysed by purine-nucleoside phosphorylase: QY76_06570, QY76_10225; purine-nucleoside phosphorylase: deoD.
* dGTP => Deoxyguanosine. dGTP + H2O <=> Deoxyguanosine + Triphosphate (R01856, EC 3.1.5.1). Catalysed by dGTPase: QY76_06605.
* GTP => GMP. GTP + H2O <=> GMP + Diphosphate (R00426, EC 3.6.1.9). Catalysed by nucleoside triphosphate diphosphatase: mazG.
* GTP => Guanosine 3'-diphosphate 5'-triphosphate. ATP + GTP <=> AMP + Guanosine 3'-diphosphate 5'-triphosphate (R00429, EC 2.7.6.5). Catalysed by GTP pyrophosphokinase: relA (QY76_06940); GTP diphosphokinase / guanosine-3',5'-bis(diphosphate) 3'-diphosphatase: QY76_02620.
* Guanosine 3'-diphosphate 5'-triphosphate <=> Guanosine 3',5'-bis(diphosphate). Guanosine 3'-diphosphate 5'-triphosphate + H2O <=> Guanosine 3',5'-bis(diphosphate) + Orthophosphate (R03409, EC 3.6.1.11, 3.6.1.40). Catalysed by exopolyphosphatase / guanosine-5'-triphosphate,3'-diphosphate pyrophosphatase: QY76_02370, QY76_14835.
* Guanosine 3',5'-bis(diphosphate) <=> GDP. Guanosine 3',5'-bis(diphosphate) + H2O <=> GDP + Diphosphate (R00336, EC 3.1.7.2). Catalysed by GTP diphosphokinase / guanosine-3',5'-bis(diphosphate) 3'-diphosphatase: QY76_02620.
* GTP => 3',5'-Cyclic GMP. GTP <=> 3',5'-Cyclic GMP + Diphosphate (R00434, EC 4.6.1.1). Catalysed by adenylate cyclase, class 1: cyaA.
* GTP => dGTP. GTP + Formate <=> dGTP + CO2 + H2O (R11633, EC 1.1.98.6). Catalysed by ribonucleoside-triphosphate reductase (formate): QY76_00780.
* ITP => IDP. ITP + H2O <=> IDP + Orthophosphate (R00719, EC 3.6.1.73). Catalysed by inosine/xanthosine triphosphatase: yjjX (QY76_00185).
* IDP <=> ITP. ATP + IDP <=> ADP + ITP (R00722, EC 2.7.4.6). Catalysed by nucleoside-diphosphate kinase: QY76_06315.
* ITP => IMP. ITP + H2O <=> IMP + Diphosphate (R00720, EC 3.6.1.66). Catalysed by XTP/dITP diphosphohydrolase: QY76_01525; nucleoside triphosphate diphosphatase: mazG.
* ADP-ribose => D-Ribose 5-phosphate. ADP-ribose + H2O <=> AMP + D-Ribose 5-phosphate (R01054, EC 3.6.1.13, 3.6.1.-). Catalysed by ADP-ribose diphosphatase: nudF (QY76_01840); ADP compounds hydrolase: nudE (QY76_04135).
* alpha-D-Ribose 1-phosphate <=> D-Ribose 5-phosphate (R01057, EC 5.4.2.2, 5.4.2.7). Catalysed by phosphoglucomutase: QY76_07490; phosphopentomutase: QY76_00460.
* XTP => Xanthosine 5'-phosphate. XTP + H2O <=> Xanthosine 5'-phosphate + Diphosphate (R02720, EC 3.6.1.66). Catalysed by XTP/dITP diphosphohydrolase: QY76_01525.
* dIDP <=> dITP. ATP + dIDP <=> ADP + dITP (R03530, EC 2.7.4.6). Catalysed by nucleoside-diphosphate kinase: QY76_06315.
* dITP => 2'-Deoxyinosine 5'-phosphate. dITP + H2O <=> 2'-Deoxyinosine 5'-phosphate + Diphosphate (R03531, EC 3.6.1.66). Catalysed by XTP/dITP diphosphohydrolase: QY76_01525.
* 3'-AMP => Adenosine. 3'-AMP + H2O <=> Adenosine + Orthophosphate (R01562, EC 3.1.3.6). Catalysed by 5'/3'-nucleotidase: surE.
* Guanosine 3'-phosphate => Guanosine. Guanosine 3'-phosphate + H2O <=> Guanosine + Orthophosphate (R02148, EC 3.1.3.6). Catalysed by 5'/3'-nucleotidase: surE.

[Modules complete in this genome]
* De novo purine biosynthesis, PRPP + glutamine => IMP (M00048)
* Adenine ribonucleotide biosynthesis, IMP => ADP,ATP (M00049)
* Guanine ribonucleotide biosynthesis, IMP => GDP,GTP (M00050)
* Deoxyribonucleotide biosynthesis, ADP/GDP/CDP/UDP => dATP/dGTP/dCTP/dUTP (M00053)
* PRPP biosynthesis, ribose-5P => PRPP (M00005)
* Guanine ribonucleotide degradation, GMP => Urate (M00959)
* Adenine ribonucleotide degradation, AMP => Urate (M00958)
